De Novo Triacylglycerol Biosynthesis TG(15:0/18:3(9Z,12Z,15Z)/24:1(15Z)) (SMP0088962, PW089981)

Organism: Rattus norvegicus
Category: Metabolic

Summary
A triglyceride (TG, triacylglycerol, TAG, or triacylglyceride) is an ester derived from glycerol and three fatty acids. Triglycerides are the main constituents of body fat in humans and other animals, as well as vegetable fat. They are also present in the blood to enable the bidirectional transference of adipose fat and blood glucose from the liver, and are a major component of human skin oils (Wikipedia). De novo biosynthesis of triglycerides is also known as the phosphatidic acid pathway, and it is mainly associated with the liver and adipose tissue. All membrane-localized enzymes are coloured dark green in the image. First, dihydroxyacetone phosphate (or glycerone phosphate) from glycolysis is used by the cytosolic enzyme glycerol-3-phosphate dehydrogenase [NAD(+)] to synthesize sn-glycerol 3-phosphate. Second, the mitochondrial outer membrane enzyme glycerol-3-phosphate acyltransferase esterifies an acyl-group to the sn-1 position of sn-glycerol 3-phosphate to form 1-acyl-sn-glycerol 3-phosphate (lysophosphatidic acid or LPA). The next three steps are localized to the endoplasmic reticulum membrane. The enzyme 1-acyl-sn-glycerol-3-phosphate acyltransferase converts LPA into phosphatidic acid (1,2-diacyl-sn-glycerol 3-phosphate) by esterifying an acyl-group to the sn-2 position of the glycerol backbone. Next, magnesium-dependent phosphatidate phosphatase catalyzes the conversion of phosphatidic acid into diacylglycerol. Last, the enzyme diacylglycerol O-acyltransferase synthesizes triacylglycerol from diacylglycerol and a fatty acyl-CoA.

Proteins
Glycerol-3-phosphate dehydrogenase [NAD(+)] (Gpd1l, D3ZAP9); Glycerol-3-phosphate acyltransferase 2, mitochondrial (Gpat2, D3ZI76); 1-acylglycerol-3-phosphate O-acyltransferase 1; Lipin 2; Diacylglycerol O-acyltransferase 1 (Dgat1, Q9ERM3)

Metabolites
Coenzyme A; DG(15:0/18:3(9Z,12Z,15Z)/0:0); Dihydroxyacetone phosphate; Glycerol 3-phosphate; Hydrogen Ion; LPA(15:0/0:0); NAD; NADH; Nervonoyl-CoA; PA(15:0/18:3(9Z,12Z,15Z)); Pentadecanoyl-CoA; Phosphate; TG(15:0/18:3(9Z,12Z,15Z)/24:1(15Z)); Water; alpha-Linolenoyl-CoA

Steps
1. NADH + Dihydroxyacetone phosphate + Hydrogen Ion => NAD + Glycerol 3-phosphate; enzyme: Glycerol-3-phosphate dehydrogenase [NAD(+)], cytoplasmic (Gpd1l)
2. Pentadecanoyl-CoA + Glycerol 3-phosphate => Coenzyme A + LPA(15:0/0:0); enzyme: Glycerol-3-phosphate acyltransferase 2, mitochondrial (Gpat2)
3. Transport: LPA(15:0/0:0) [Mitochondrial Outer Membrane] => LPA(15:0/0:0) [Endoplasmic Reticulum Membrane]
4. alpha-Linolenoyl-CoA + LPA(15:0/0:0) => Coenzyme A + PA(15:0/18:3(9Z,12Z,15Z)); enzyme: 1-acylglycerol-3-phosphate O-acyltransferase 1
5. Water + PA(15:0/18:3(9Z,12Z,15Z)) => DG(15:0/18:3(9Z,12Z,15Z)/0:0) + Phosphate; enzyme: Lipin 2
6. Nervonoyl-CoA + DG(15:0/18:3(9Z,12Z,15Z)/0:0) => Coenzyme A + TG(15:0/18:3(9Z,12Z,15Z)/24:1(15Z)); enzyme: Diacylglycerol O-acyltransferase (Dgat1)

Linked pathways
Glycolysis via Dihydroxyacetone phosphate